One subsystem of AGORA2 Pseudomonas putida TRO1, a genome-scale metabolic model of Pseudomonas putida TRO1, version 2.01: 18 reactions and 33 genes.
Reactions are grouped by the subsystem they have in other AGORA2 strains.

- Aminoacetaldehyde + Water + Nicotinamide adenine dinucleotide <-> Glycine + 2 proton + Nicotinamide adenine dinucleotide - reduced in the cytoplasm. aldehyde dehydrogenase (aminoacetaldehyde, nad[c]) (EC 1.2.1.3), encoded by C206_RS17155 or C206_RS27380 or C206_RS23120 or C206_RS17480 or C206_RS05395 or C206_RS07300 or C206_RS07835 or C206_RS01815 or C206_RS05605 or C206_RS09510. MetaNetX MNXR27865.
- Acetyl-CoA + Carboxybiotin-carboxyl-carrier protein -> Holocarboxylase (biotin covalent bound to Lys residue of apoC) + Malonyl-CoA in the cytoplasm. Acetyl-CoA:carbon-dioxide ligase (ADP-forming) (EC 6.4.1.2), encoded by C206_RS03610 and C206_RS21070. MetaNetX MNXR48676.
- Acetate + ATP <-> Acetyl phosphate + ADP in the cytoplasm. acetate kinase (EC 2.7.2.1), no gene assigned. MetaNetX MNXR390.
- Acetyl-CoA + hydrogenphosphate <-> Acetyl phosphate + Coenzyme A in the cytoplasm. phosphotransacetylase (EC 2.3.1.8), encoded by C206_RS11820. MetaNetX MNXR4502.
- Carbon dioxide + Nicotinamide adenine dinucleotide - reduced + Succinyl-CoA -> 2-Oxoglutarate + Coenzyme A + Nicotinamide adenine dinucleotide in the cytoplasm. 2-Oxogluterate synthase (EC 1.2.4.2, 1.8.1.4, 2.3.1.61), encoded by C206_RS00070 or C206_RS00060 or C206_RS00065. MetaNetX MNXR595.
- D-Glyceraldehyde + proton + Nicotinamide adenine dinucleotide - reduced <-> Glycerol + Nicotinamide adenine dinucleotide in the cytoplasm. alcohol dehydrogenase (glycerol) (EC 1.1.1.1), encoded by C206_RS14345 or C206_RS00325 or C206_RS01610 or C206_RS01215 or C206_RS14085 or C206_RS18420 or C206_RS17490. MetaNetX MNXR68334.
- butanol + Nicotinamide adenine dinucleotide <-> Butanal + proton + Nicotinamide adenine dinucleotide - reduced in the cytoplasm. alcohol dehydrogenase (butanol) (EC 1.1.1.-), encoded by unknown gene and C206_RS01790. MetaNetX MNXR15352.
- Water + (S)-lactaldehyde + Nicotinamide adenine dinucleotide -> 2 proton + L-lactate + Nicotinamide adenine dinucleotide - reduced in the cytoplasm. Lactaldehyde Dehydrogenase (EC 1.2.1.22), encoded by C206_RS17560 or C206_RS05500. Rhea 14280; KEGG R01446; MetaNetX MNXR101018.
- 2 Ferricytochrome c + L-lactate -> 2 Ferrocytochrome C + 2 proton + Pyruvate in the cytoplasm. L-Lactate dehydrogenase, irreversible, encoded by C206_RS10455.
- D-lactate + Nicotinamide adenine dinucleotide <-> proton + Nicotinamide adenine dinucleotide - reduced + Pyruvate in the cytoplasm. D-Lactate Dehydrogenase (EC 1.1.1.28), encoded by C206_RS06655. Rhea 16372; KEGG R00704; MetaNetX MNXR101037.
- L-lactate + Ubiquinone-8 -> Pyruvate + Ubiquinol-8 in the cytoplasm. L-Lactate dehydrogenase (ubiquinone) (EC 1.1.2.3), encoded by C206_RS10455. MetaNetX MNXR55668.
- L-lactate + Menaquinone 8 -> Menaquinol 8 + Pyruvate in the cytoplasm. L-Lactate dehydrogenase (menaquinone) (EC 1.1.2.3), encoded by C206_RS10455. MetaNetX MNXR69304.
- L-malate + Nicotinamide adenine dinucleotide phosphate -> Carbon dioxide + Nicotinamide adenine dinucleotide phosphate - reduced + Pyruvate in the cytoplasm. Malic Enzyme (NADP) (EC 1.1.1.40), encoded by C206_RS08000 or C206_RS26055. Rhea 18256; KEGG R00216; MetaNetX MNXR101443.
- proton + Oxaloacetate + hydrogenphosphate <-> Carbon dioxide + Water + Phosphoenolpyruvate in the cytoplasm. phosphoenolpyruvate carboxylase, reversible (EC 4.1.1.31), encoded by C206_RS07725. MetaNetX MNXR4381.
- 2 Ferricytochrome c + D-lactate -> 2 Ferrocytochrome C + 2 proton + Pyruvate in the cytoplasm. D-Lactate dehydrogenase irreversible (EC 1.1.2.4, 1.1.2.5), encoded by C206_RS06655. MetaNetX MNXR68632.
- Water + (R)-S-lactoylglutathionate(1-) -> Reduced glutathione + proton + D-lactate in the cytoplasm. Hydroxyacylglutathione Hydrolase (EC 3.1.2.6), encoded by C206_RS22430. Rhea 25248; KEGG R01736; MetaNetX MNXR100353.
- Reduced glutathione + methylglyoxal -> (R)-S-lactoylglutathionate(1-) in the cytoplasm. Lactoylglutathione Lyase (EC 4.4.1.5), encoded by C206_RS13325. Rhea 19072; KEGG R02530; MetaNetX MNXR100355.
- D-lactate + Ubiquinone-8 -> Pyruvate + Ubiquinol-8 in the cytoplasm. D-lactate dehydrogenase (EC 1.1.2.4), encoded by C206_RS06655. MetaNetX MNXR69308.

Subsystem: Pyruvate metabolism